AGORA2 Staphylococcus epidermidis NIHLM061: Fructose and mannose metabolism
Organism: Staphylococcus epidermidis NIHLM061
5 reactions and 5 genes.

1. D-Fructose 1-Phosphate D-Glyceraldehyde-3-Phosphate-Lyase (FBA2), EC 4.1.2.13
   D-Fructose 1-phosphate ⇌ Dihydroxyacetone phosphate + D-Glyceraldehyde  (cytosol)
   Genes: HMPREF9990_RS11070

2. Hexokinase (D-Mannose:ATP) (HEX4), EC 2.7.1.1, 2.7.1.7
   ATP + D-Mannose → ADP + proton + D-Mannose 6-phosphate  (cytosol)

3. Mannose-6-Phosphate Isomerase (MAN6PI), EC 5.3.1.8
   D-Mannose 6-phosphate ⇌ D-Fructose 6-phosphate  (cytosol)
   Genes: HMPREF9990_RS01705 or HMPREF9990_RS10975

4. Phosphomannomutase (PMANM), EC 5.4.2.8
   D-Mannose 1-phosphate ⇌ D-Mannose 6-phosphate  (cytosol)
   Genes: HMPREF9990_RS02655

5. Hexokinase (D-Fructose:ATP) (HEX7), EC 2.7.1.1, 2.7.1.4
   ATP + D-Fructose → ADP + D-Fructose 6-phosphate + proton  (cytosol)
   Genes: HMPREF9990_RS11480